One subsystem of LPL_RA5 (Devlin-Moyer/macaw), a genome-scale metabolic model of Lactiplantibacillus plantarum WCFS1: 10 reactions and 22 genes.

- NAD+ + 2-Hydroxybutanoic acid <=> NADH + H+ + 2-Oxobutanoate in the system. 2-hydroxybutyrate:NAD+ oxidoreductase (EC 1.1.1.27), encoded by lp_0537 or lp_1101 or lp_1245 or lp_0350 or lp_2349.
- CoA + 2-Oxobutanoate <=> Formate + Propanoyl-CoA in the system. propanoyl-CoA:formate C-propanoyltransferase (EC 2.3.1.54), encoded by lp_2598 or lp_3313.
- Orthophosphate + Propanoyl-CoA <=> CoA + Propanoyl phosphate in the system. propanoyl-CoA:phosphate propanoyltransferase (EC 2.3.1.8, 2.3.1.222), encoded by lp_0807.
- ATP + Propanoate <=> ADP + Propanoyl phosphate in the system. ATP:propanoate phosphotransferase (EC 2.7.2.1, 2.7.2.15), encoded by lp_2242 or lp_0310 or lp_0210.
- Thiamin diphosphate + 2-Oxobutanoate => CO2 + 2-(alpha-Hydroxypropyl)thiamine diphosphate in the system. R10996 (EC 1.2.4.4), encoded by lp_2154 or lp_2153.
- Enzyme N6-(lipoyl)lysine + 2-(alpha-Hydroxypropyl)thiamine diphosphate => Thiamin diphosphate + Enzyme N6-(S-propyldihydrolipoyl)lysine in the system. R10997 (EC 1.2.4.4), encoded by lp_2154 or lp_2153.
- CoA + Enzyme N6-(S-propyldihydrolipoyl)lysine => Propanoyl-CoA + Enzyme N6-(dihydrolipoyl)lysine in the system. propanoyl-CoA:enzyme N6-(dihydrolipoyl)lysine S-propanoyltransferase (EC 2.3.1.168), encoded by lp_2152.
- NADH + H+ + Propanal => NAD+ + Propane-1-ol in the system. Propane-1,3-diol:NAD+ 1-oxidoreductase (EC 1.1.1.202), encoded by lp_3051.
- NAD+ + Propan-2-ol <=> NADH + H+ + Acetone in the system. propan-2-ol:NAD+ oxidoreductase (EC 1.1.1.-), encoded by lp_1665 or lp_2873.
- NADH + H+ + Methylglyoxal => NAD+ + Hydroxyacetone in the system. hydroxyacetone:NAD+ 1-oxidoreductase (EC 1.1.1.-), encoded by lp_2890 or lp_3489 or lp_0137 or lp_3100 or lp_3318.

Genes: lp_0807, lp_0537, lp_1101, lp_1245, lp_0350, lp_2349, lp_2242, lp_0310, lp_0210, lp_3051, lp_2598, lp_3313, lp_1665, lp_2873, lp_2890, lp_3489, lp_0137, lp_3100, lp_3318, lp_2154, lp_2153, lp_2152

Subsystem: Propanoate metabolism